# Lysine degradation - Salmonella enterica subsp. enterica serovar Typhi Ty2
KEGG pathway stt00310
Organism: Salmonella enterica subsp. enterica serovar Typhi Ty2 (Prokaryotes > Bacteria > Enterobacteria > Salmonella)
Derived from the reference map by orthology, which does not show that the pathway is active here.
Class: Metabolism > Amino acid metabolism

Lysine degradation, bacteria, L-lysine => succinate (module M00956, complete in this genome)
(1) L-Lysine => Cadaverine. L-Lysine <=> Cadaverine + CO2 (R00462, EC 4.1.1.18). Catalysed by lysine decarboxylase: ldcC (t0236), cadA (t0297).
(2) Cadaverine => 5-Aminopentanal. Cadaverine + 2-Oxoglutarate <=> 5-Aminopentanal + L-Glutamate (R12214, EC 2.6.1.82). Catalysed by putrescine aminotransferase: t3138.
(3) 5-Aminopentanal => 5-Aminopentanoate. 5-Aminopentanal + NAD+ + H2O <=> 5-Aminopentanoate + NADH + H+ (R12215, EC 1.2.1.19). Catalysed by aminobutyraldehyde dehydrogenase: t1506.
(4) 5-Aminopentanoate <=> 5-Oxopentanoate. 5-Aminopentanoate + 2-Oxoglutarate <=> 5-Oxopentanoate + L-Glutamate (R02274, EC 2.6.1.48). Catalysed by 4-aminobutyrate aminotransferase / (S)-3-amino-2-methylpropionate transaminase / 5-aminovalerate transaminase: gabT (t2687).
(5) 5-Oxopentanoate <=> Glutarate. 5-Oxopentanoate + NAD+ + H2O <=> Glutarate + NADH + H+ (R02401, EC 1.2.1.20). Catalysed by succinate-semialdehyde dehydrogenase / glutarate-semialdehyde dehydrogenase: gabD (t2686).
(6) Glutarate + 2-Oxoglutarate => (S)-2-Hydroxyglutarate + Succinate. Glutarate + 2-Oxoglutarate + Oxygen <=> (S)-2-Hydroxyglutarate + Succinate + CO2 (R12216, EC 1.14.11.64). Catalysed by glutarate dioxygenase: t2684.
(7) (S)-2-Hydroxyglutarate => 2-Oxoglutarate. (S)-2-Hydroxyglutarate + Quinone <=> 2-Oxoglutarate + Hydroquinone (R12217, EC 1.1.5.13). Catalysed by (S)-2-hydroxyglutarate dehydrogenase: ygaF (t2685).

Lysine degradation, bacteria, L-lysine => glutarate => succinate/acetyl-CoA (module M00957, partly present)
(1) L-Lysine => 5-Aminopentanamide. Reaction R00449. No gene is listed for this step.
(2) 5-Aminopentanamide => 5-Aminopentanoate. Reaction R02273. No gene is listed for this step.
(3) 5-Aminopentanoate <=> 5-Oxopentanoate. Reaction R02274 (gabT), as in step 4 of module M00956.
(4) 5-Oxopentanoate <=> Glutarate. Reaction R02401 (gabD), as in step 5 of module M00956.
(5) Glutarate + 2-Oxoglutarate => (S)-2-Hydroxyglutarate + Succinate. Reaction R12216 (t2684), as in step 6 of module M00956.
(6) (S)-2-Hydroxyglutarate => 2-Oxoglutarate. Reaction R12217 (ygaF), as in step 7 of module M00956.
(7) From the product of step 4: Glutarate => Glutaryl-CoA. Reaction R13035. No gene is listed for this step.
(8) Glutaryl-CoA => Crotonoyl-CoA. Reaction R02488. No gene is listed for this step.
(9) Crotonoyl-CoA => (S)-3-Hydroxybutanoyl-CoA. (S)-3-Hydroxybutanoyl-CoA <=> Crotonoyl-CoA + H2O (R03026, EC 4.2.1.17). Catalysed by 3-hydroxyacyl-CoA dehydrogenase / enoyl-CoA hydratase / 3-hydroxybutyryl-CoA epimerase: t0476; 3-hydroxyacyl-CoA dehydrogenase / enoyl-CoA hydratase / 3-hydroxybutyryl-CoA epimerase / enoyl-CoA isomerase: fadB (t3315).
(10) (S)-3-Hydroxybutanoyl-CoA <=> Acetoacetyl-CoA. (S)-3-Hydroxybutanoyl-CoA + NAD+ <=> Acetoacetyl-CoA + NADH + H+ (R01975, EC 1.1.1.35). Catalysed by 3-hydroxyacyl-CoA dehydrogenase / enoyl-CoA hydratase / 3-hydroxybutyryl-CoA epimerase: t0476; 3-hydroxyacyl-CoA dehydrogenase / enoyl-CoA hydratase / 3-hydroxybutyryl-CoA epimerase / enoyl-CoA isomerase: fadB.
(11) Acetoacetyl-CoA => Acetyl-CoA. 2 Acetyl-CoA <=> CoA + Acetoacetyl-CoA (R00238, EC 2.3.1.9). Catalysed by acetyl-CoA C-acetyltransferase: yqeF (t2929).

Further reactions
* L-Lysine <=> D-Lysine (R00460, EC 5.1.1.10). Catalysed by amino-acid racemase: ygeA (t2925).
* (R)-2-Hydroxyglutarate <=> 2-Oxoglutarate (R13036, EC 1.1.-.-). Catalysed by (R)-2-hydroxyglutarate dehydrogenase: t1233.
* [Dihydrolipoyllysine-residue succinyltransferase] S-glutaryldihydrolipoyllysine => Glutaryl-CoA. Glutaryl-CoA + Enzyme N6-(dihydrolipoyl)lysine <=> CoA + [Dihydrolipoyllysine-residue succinyltransferase] S-glutaryldihydrolipoyllysine (R02571, EC 2.3.1.61). Catalysed by 2-oxoglutarate dehydrogenase E2 component (dihydrolipoamide succinyltransferase): sucB (t2139).
* Enzyme N6-(dihydrolipoyl)lysine => Enzyme N6-(lipoyl)lysine. Enzyme N6-(dihydrolipoyl)lysine + NAD+ <=> Enzyme N6-(lipoyl)lysine + NADH + H+ (R07618, EC 1.8.1.4). Catalysed by dihydrolipoyl dehydrogenase: lpdA (t0160).
* D-Lysine => Cadaverine. D-Lysine <=> Cadaverine + CO2 (R12305, EC 4.1.1.116). Catalysed by D-ornithine/D-lysine decarboxylase: t0504.

Compounds on the reference map, across all species
Acetyl-CoA; 2-Oxoglutarate; Glycine; Succinate; L-Lysine; Thiamin diphosphate; Butanoyl-CoA; Acetoacetate; 2-Oxoadipate; Acetoacetyl-CoA; L-Pipecolate; 5-Aminopentanoate; N6-(L-1,3-Dicarboxypropyl)-L-lysine; (S)-2,3,4,5-Tetrahydropyridine-2-carboxylate; Carnitine; Glutarate; Glutaryl-CoA; D-Lysine; Crotonoyl-CoA; L-2-Aminoadipate; 5-Aminopentanamide; (R)-2-Hydroxyglutarate; (3S)-3,6-Diaminohexanoate; (S)-3-Hydroxybutanoyl-CoA; 4-Trimethylammoniobutanal; 4-Trimethylammoniobutanoate; (3S,5S)-3,5-Diaminohexanoate; Procollagen 5-hydroxy-L-lysine; (3S)-3-Hydroxy-N6,N6,N6-trimethyl-L-lysine; Cadaverine; Protein lysine; N6-Acetyl-L-lysine; 5-Acetamidopentanoate; (S)-2-Hydroxyglutarate; 6-Amino-2-oxohexanoate; 5-Oxopentanoate; 5-Phosphooxy-L-lysine; (S)-5-Amino-3-oxohexanoic acid; N6,N6,N6-Trimethyl-L-lysine; D-Lysopine; L-2-Aminoadipate 6-semialdehyde; Delta1-Piperideine-2-carboxylate; 5-(D-Galactosyloxy)-L-lysine-procollagen; (2R,5S)-2,5-Diaminohexanoate; L-3-Aminobutyryl-CoA; Protein N6-methyl-L-lysine; Protein N6,N6-dimethyl-L-lysine; Protein N6,N6,N6-trimethyl-L-lysine; 6-Acetamido-2-oxohexanoate; 2-Amino-5-oxohexanoate; [Dihydrolipoyllysine-residue succinyltransferase] S-glutaryldihydrolipoyllysine; 5-Aminopentanal; Enzyme N6-(lipoyl)lysine; Enzyme N6-(dihydrolipoyl)lysine; L-Hydroxylysine; 4-Carboxy-1-hydroxybutyryl-ThPP

Modules complete in this genome
* Lysine degradation, bacteria, L-lysine => succinate (M00956)

Related pathways
* Citrate cycle (TCA cycle); Lysine biosynthesis; Biotin metabolism
